odd iso-branched-chain fatty acid biosynthesis in an organism or community that the file does not name
Subsystem of ecoli_k12_genome (kshitijtandon/fisabio-gapseq-workshop), a genome-scale metabolic model of an organism or community that the file does not name. It holds 71 reactions and 14 genes.

- 2-Oxoglutarate + L-Leucine ⇌ L-Glutamate + 4MOP in the cytosol. L-Leucine:2-oxoglutarate aminotransferase (EC 2.6.1.42), encoded by YP_026247.1.
- 2-Oxoglutarate + L-Valine ⇌ L-Glutamate + 3-Methyl-2-oxobutanoate in the cytosol. L-Valine:2-oxoglutarate aminotransferase (EC 2.6.1.42), encoded by YP_026247.1.
- 2-Oxoglutarate + L-Isoleucine ⇌ L-Glutamate + 3MOP in the cytosol. L-Isoleucine:2-oxoglutarate aminotransferase (EC 2.6.1.42), encoded by YP_026247.1.
- NAD + CoA + 3MOP → CO2 + NADH + 2-Methylbutyryl-CoA in the cytosol. (S)-3-methyl-2-oxopentanoate:NAD+ 2-oxidoreductase (CoA-methylbutanoylating) (EC 1.2.1.25), encoded by NP_415255.1.
- NAD + CoA + 3-Methyl-2-oxobutanoate → CO2 + NADH + Isobutyryl-CoA in the cytosol. 3-methyl-2-oxobutanoate:NAD+ oxidoreductase (CoA-mehtylpropanoylating) (EC 1.2.1.25), encoded by NP_415255.1.
- NAD + CoA + 4MOP → CO2 + NADH + Isovaleryl-CoA in the cytosol. 4-methyl-2-oxopentanoate:NAD+ oxidoreductase (CoA-mehtylpropanoylating) (EC 1.2.1.25), encoded by NP_415255.1.
- H+ + NADH + (2E)-Dodecenoyl-[acp] → NAD + Dodecanoyl-ACP in the cytosol. Dodecanoyl-[acyl-carrier protein]:malonyl-CoA C-acyltransferase(decarboxylating, oxoacyl- and enoyl-reducing) (EC 1.3.1.9), encoded by NP_414579.4 or NP_415804.1 or NP_416216.5 or NP_416319.1.
- H+ + Dodecanoyl-ACP + Malonyl-acyl-carrierprotein- → CO2 + 3-oxotetradecanoyl-acp + ACP in the cytosol. dodecanoyl-[acyl-carrier-protein]:malonyl-[acyl-carrier-protein] C-acyltransferase (decarboxylating) (EC 2.3.1.180), encoded by NP_414579.4 or NP_415609.1 or NP_415613.1 or NP_416216.5 or NP_416319.1 or NP_416826.1.
- NADP + HMA ⇌ H+ + NADPH + 3-oxotetradecanoyl-acp in the cytosol. (3R)-3-Hydroxytetradecanoyl-[acyl-carrier-protein]:NADP+ oxidoreductase (EC 1.1.1.100), encoded by NP_414579.4 or NP_415611.1 or NP_416216.5 or NP_416319.1.
- H2O + Dodecanoyl-ACP → H+ + ACP + ddca in the cytosol. Dodecanoyl-[acyl-carrier-protein] hydrolase (EC 3.1.2.14), encoded by NP_415027.1 or NP_417926.1.
- (R)-3-Hydroxybutanoyl-[acyl-carrier protein] → H2O + But-2-enoyl-[acyl-carrier protein] in the cytosol. (3R)-3-Hydroxybutanoyl-[acyl-carrier-protein] hydro-lyase (EC 4.2.1.59, 4.2.1.58, 4.2.1.60, 4.2.1.61), encoded by NP_414722.1 or NP_415474.1.
- H+ + NADH + But-2-enoyl-[acyl-carrier protein] → NAD + Butyryl-ACP in the cytosol. Butyryl-[acyl-carrier protein]:malonyl-CoA C-acyltransferase(decarboxylating, oxoacyl- and enoyl-reducing) (EC 1.3.1.9), encoded by NP_414579.4 or NP_415804.1 or NP_416216.5 or NP_416319.1.
- H+ + Butyryl-ACP + Malonyl-acyl-carrierprotein- → CO2 + 3-Oxohexanoyl-[acp] + ACP in the cytosol. butyryl-[acyl-carrier protein]:malonyl-[acyl-carrier-protein] C-acyltransferase (decarboxylating) (EC 2.3.1.180), encoded by NP_414579.4 or NP_415609.1 or NP_415613.1 or NP_416216.5 or NP_416319.1 or NP_416826.1.
- NADP + D-3-Hydroxyhexanoyl-[acp] ⇌ H+ + NADPH + 3-Oxohexanoyl-[acp] in the cytosol. (3R)-3-Hydroxyhexanoyl-[acyl-carrier-protein]:NADP+ oxidoreductase (EC 1.1.1.100), encoded by NP_414579.4 or NP_415611.1 or NP_416216.5 or NP_416319.1.
- H+ + NADPH + But-2-enoyl-[acyl-carrier protein] → NADP + Butyryl-ACP in the cytosol. Butyryl-[acyl-carrier protein]:malonyl-CoA C-acyltransferase(decarboxylating, oxoacyl- and enoyl-reducing and thioester-hydrolysing) (EC 1.3.1.39, 1.3.1.10), encoded by NP_415804.1.
- (R)-3-Hydroxyacyl-[acyl-carrier protein] ⇌ H2O + But-2-enoyl-[acyl-carrier protein] in the cytosol. 3-hydroxyacyl-[acyl-carrier-protein] dehydratase (n-C4:0) (EC 4.2.1.59, 4.2.1.58, 4.2.1.60, 4.2.1.61), encoded by NP_414722.1 or NP_415474.1.
- D-3-Hydroxyhexanoyl-[acp] ⇌ H2O + (2E)-Hexenoyl-[acp] in the cytosol. (3R)-3-Hydroxybutanoyl-[acyl-carrier-protein] hydro-lyase (EC 4.2.1.59, 4.2.1.58, 4.2.1.60, 4.2.1.61), encoded by NP_414579.4 or NP_414722.1 or NP_415474.1 or NP_416216.5 or NP_416319.1.
- H+ + NADH + (2E)-Hexenoyl-[acp] → NAD + Hexanoyl-ACP in the cytosol. Hexanoyl-[acyl-carrier protein]:malonyl-CoA C-acyltransferase(decarboxylating, oxoacyl- and enoyl-reducing) (EC 1.3.1.9), encoded by NP_414579.4 or NP_415804.1 or NP_416216.5 or NP_416319.1.
- H+ + Hexanoyl-ACP + Malonyl-acyl-carrierprotein- → CO2 + 3-oxooctanoyl-acp + ACP in the cytosol. hexanoyl-[acyl-carrier protein]:malonyl-[acyl-carrier-protein] C-acyltransferase (decarboxylating) (EC 2.3.1.180), encoded by NP_414579.4 or NP_415609.1 or NP_415613.1 or NP_416216.5 or NP_416319.1 or NP_416826.1.
- NADP + (R)-3-Hydroxyoctanoyl-[acyl-carrier protein] ⇌ H+ + NADPH + 3-oxooctanoyl-acp in the cytosol. (3R)-3-Hydroxyoctanoyl-[acyl-carrier-protein]:NADP+ oxidoreductase (EC 1.1.1.100), encoded by NP_414579.4 or NP_415611.1 or NP_416216.5 or NP_416319.1.
- H+ + NADPH + (2E)-Hexenoyl-[acp] → NADP + Hexanoyl-ACP in the cytosol. Hexanoyl-[acyl-carrier protein]:oxoacyl- and enoyl-reducing and thioester-hydrolysing) (EC 2.3.1.86, 2.3.1.85), encoded by NP_414579.4 or NP_415804.1 or NP_416216.5 or NP_416319.1.
- R-3-hydroxypalmitoyl-acyl-carrierprotein- ⇌ H2O + (2E)-Hexadecenoyl-[acp] in the cytosol. (3R)-3-Hydroxypalmitoyl-[acyl-carrier-protein] hydro-lyase (EC 4.2.1.59, 4.2.1.58, 4.2.1.60, 4.2.1.61), encoded by NP_414579.4 or NP_414722.1 or NP_415474.1 or NP_416216.5 or NP_416319.1.
- H+ + NADH + (2E)-Hexadecenoyl-[acp] → NAD + hexadecanoyl-acp in the cytosol. Hexadecanoyl-[acyl-carrier protein]:malonyl-CoA C-acyltransferase(decarboxylating, oxoacyl- and enoyl-reducing) (EC 1.3.1.9), encoded by NP_414579.4 or NP_415804.1 or NP_416216.5 or NP_416319.1.
- H+ + NADPH + (2E)-Hexadecenoyl-[acp] → NADP + hexadecanoyl-acp in the cytosol. Hexadecanoyl-[acyl-carrier protein:malonyl-CoA C-acyltransferase(decarboxylating, oxoacyl- and enoyl-reducing and thioester-hydrolysing) (EC 2.3.1.86, 2.3.1.85), encoded by NP_414579.4 or NP_415804.1 or NP_416216.5 or NP_416319.1.
- H+ + NADH + (2E)-Hexadecenoyl-[acp] → NAD + Palmitoyl-ACP in the cytosol. trans hexadecenoyl-[acp] reductase (EC 1.3.1.9), encoded by NP_415804.1.
- H+ + NADPH + (2E)-Hexadecenoyl-[acp] ⇌ NADP + Palmitoyl-ACP in the cytosol. trans hexadecenoyl-[acp] reductase (NADPH, B-specific) (EC 1.3.1.39, 1.3.1.10), encoded by NP_415804.1.
- (R)-3-Hydroxyoctanoyl-[acyl-carrier protein] → H2O + (2E)-Octenoyl-[acp] in the cytosol. (3R)-3-Hydroxybutanoyl-[acyl-carrier-protein] hydro-lyase (EC 4.2.1.59, 4.2.1.58, 4.2.1.60, 4.2.1.61), encoded by NP_414579.4 or NP_414722.1 or NP_415474.1 or NP_416216.5 or NP_416319.1.
- H+ + NADH + (2E)-Octenoyl-[acp] → NAD + Octanoyl-ACP in the cytosol. Octanoyl-[acyl-carrier protein]:malonyl-CoA C-acyltransferase(decarboxylating, oxoacyl- and enoyl-reducing) (EC 1.3.1.9), encoded by NP_414579.4 or NP_415804.1 or NP_416216.5 or NP_416319.1.
- H+ + Octanoyl-ACP + Malonyl-acyl-carrierprotein- → CO2 + 3-oxodecanoyl-acp + ACP in the cytosol. Octanoyl-[acyl-carrier protein]:malonyl-[acyl-carrier-protein] C-acyltransferase (decarboxylating) (EC 2.3.1.180), encoded by NP_414579.4 or NP_415609.1 or NP_415613.1 or NP_416216.5 or NP_416319.1 or NP_416826.1.
- H+ + NADPH + 3-oxodecanoyl-acp → NADP + (R)-3-Hydroxydecanoyl-[acyl-carrier protein] in the cytosol. (3R)-3-Hydroxydecanoyl-[acyl-carrier-protein]:NADP+ oxidoreductase (EC 1.1.1.100), encoded by NP_414579.4 or NP_415611.1 or NP_416216.5 or NP_416319.1.
- (R)-3-Hydroxydecanoyl-[acyl-carrier protein] ⇌ H2O + (2E)-Decenoyl-[acp] in the cytosol. (3R)-3-Hydroxybutanoyl-[acyl-carrier-protein] hydro-lyase (EC 4.2.1.59, 4.2.1.58, 4.2.1.60, 4.2.1.61), encoded by NP_414579.4 or NP_414722.1 or NP_415474.1 or NP_416216.5 or NP_416319.1.
- H+ + NADH + (2E)-Decenoyl-[acp] → NAD + Decanoyl-ACP in the cytosol. Decanoyl-[acyl-carrier protein]:malonyl-CoA C-acyltransferase(decarboxylating, oxoacyl- and enoyl-reducing) (EC 1.3.1.9), encoded by NP_414579.4 or NP_415804.1 or NP_416216.5 or NP_416319.1.
- H+ + Decanoyl-ACP + Malonyl-acyl-carrierprotein- → CO2 + 3-oxododecanoyl-acp + ACP in the cytosol. Decanoyl-[acyl-carrier protein]:malonyl-[acyl-carrier-protein] C-acyltransferase (decarboxylating) (EC 2.3.1.180), encoded by NP_414579.4 or NP_415609.1 or NP_415613.1 or NP_416216.5 or NP_416319.1 or NP_416826.1.
- NADP + D-3-Hydroxydodecanoyl-[acp] ⇌ H+ + NADPH + 3-oxododecanoyl-acp in the cytosol. (3R)-3-Hydroxydodecanoyl-[acyl-carrier-protein]:NADP+ oxidoreductase (EC 1.1.1.100), encoded by NP_414579.4 or NP_415611.1 or NP_416216.5 or NP_416319.1.
- H2O + Decanoyl-ACP → H+ + ACP + Decanoate in the cytosol. fatty-acyl-ACP hydrolase (EC 3.1.2.14), encoded by NP_415027.1.
- H+ + NADPH + (2E)-Decenoyl-[acp] → NADP + Decanoyl-ACP in the cytosol. Decanoyl-[acyl-carrier protein]:malonyl-CoA C-acyltransferase(decarboxylating, oxoacyl- and enoyl-reducing and thioester-hydrolysing) (EC 2.3.1.86, 2.3.1.85), encoded by NP_414579.4 or NP_415804.1 or NP_416216.5 or NP_416319.1.
- H2O + Octanoyl-ACP → H+ + ACP + octanoate in the cytosol. fatty-acyl-ACP hydrolase (EC 3.1.2.14), encoded by NP_415027.1.
- H+ + NADPH + (2E)-Octenoyl-[acp] → NADP + Octanoyl-ACP in the cytosol. Octanoyl-[acyl-carrier protein]:malonyl-CoA C-acyltransferase(decarboxylating, oxoacyl- and enoyl-reducing and thioester-hydrolysing) (EC 2.3.1.86, 2.3.1.85), encoded by NP_414579.4 or NP_415804.1 or NP_416216.5 or NP_416319.1.
- HMA ⇌ H2O + (2E)-Tetradecenoyl-[acp] in the cytosol. (3R)-3-Hydroxypalmitoyl-[acyl-carrier-protein] hydro-lyase (EC 4.2.1.59, 4.2.1.58, 4.2.1.60, 4.2.1.61), encoded by NP_414579.4 or NP_414722.1 or NP_415474.1 or NP_416216.5 or NP_416319.1.
- H+ + NADH + (2E)-Tetradecenoyl-[acp] → NAD + Myristoyl-ACP in the cytosol. Tetradecanoyl-[acyl-carrier protein]:malonyl-CoA C-acyltransferase(decarboxylating, oxoacyl- and enoyl-reducing) (EC 1.3.1.9), encoded by NP_414579.4 or NP_415804.1 or NP_416216.5 or NP_416319.1.
- H+ + Myristoyl-ACP + Malonyl-acyl-carrierprotein- → CO2 + 3-oxohexadecanoyl-acp + ACP in the cytosol. Tetradecanoyl-[acyl-carrier protein]:malonyl-[acyl-carrier-protein] C-acyltransferase (decarboxylating) (EC 2.3.1.180), encoded by NP_414579.4 or NP_415609.1 or NP_415613.1 or NP_416216.5 or NP_416319.1 or NP_416826.1.
- NADP + R-3-hydroxypalmitoyl-acyl-carrierprotein- ⇌ H+ + NADPH + 3-oxohexadecanoyl-acp in the cytosol. (3R)-3-Hydroxypalmitoyl-[acyl-carrier-protein]:NADP+ oxidoreductase (EC 1.1.1.100), encoded by NP_414579.4 or NP_415611.1 or NP_416216.5 or NP_416319.1.
- H2O + Myristoyl-ACP → H+ + ACP + Myristic acid in the cytosol. fatty-acyl-ACP hydrolase (EC 3.1.2.14), encoded by NP_415027.1.
- H+ + NADPH + (2E)-Tetradecenoyl-[acp] → NADP + Myristoyl-ACP in the cytosol. Tetradecanoyl-[acyl-carrier protein]:malonyl-CoA C-acyltransferase(decarboxylating, oxoacyl- and enoyl-reducing and thioester-hydrolysing) (EC 2.3.1.86, 2.3.1.85), encoded by NP_414579.4 or NP_415804.1 or NP_416216.5 or NP_416319.1.
- NADP + (R)-3-Hydroxybutanoyl-[acyl-carrier protein] ⇌ H+ + NADPH + Acetoacetyl-ACP in the cytosol. (3R)-3-Hydroxybutanoyl-[acyl-carrier protein]:NADP+ oxidoreductase (EC 1.1.1.100), encoded by NP_414579.4 or NP_415611.1 or NP_416216.5 or NP_416319.1.
- H+ + Malonyl-acyl-carrierprotein- + Acetyl-ACP → CO2 + Acetoacetyl-ACP + ACP in the cytosol. Acyl-[acyl-carrier-protein]:malonyl-[acyl-carrier-protein] C-acyltransferase (decarboxylating) (EC 2.3.1.180), encoded by NP_414579.4 or NP_415609.1 or NP_415613.1 or NP_416216.5 or NP_416319.1 or NP_416826.1.
- H+ + NADPH + (2E)-Dodecenoyl-[acp] → NADP + Dodecanoyl-ACP in the cytosol. Dodecanoyl-[acyl-carrier protein]: malonyl-CoA C-acyltransferase(decarboxylating, oxoacyl- and enoyl-reducing and thioester-hydrolysing) (EC 2.3.1.86, 2.3.1.85), encoded by NP_414579.4 or NP_415804.1 or NP_416216.5 or NP_416319.1.
- H+ + NADH + trans-2,3-Dehydroacyl-[acyl-carrier protein] → NAD + Acyl-[acyl-carrier protein] in the cytosol. acyl-[acyl-carrier-protein]:NAD+ oxidoreductase (EC 1.3.1.9), encoded by NP_415804.1.
- H+ + NADPH + trans-2,3-Dehydroacyl-[acyl-carrier protein] → NADP + Acyl-[acyl-carrier protein] in the cytosol. Acyl-[acyl-carrier protein]:NADP+ oxidoreductase (A-specific) (EC 1.3.1.39, 1.3.1.10), encoded by NP_415804.1.
- R-3-hydroxypalmitoyl-acyl-carrierprotein- ⇌ H2O + 2-Hexadecenoyl-[acyl-carrier protein] in the cytosol. (3R)-3-Hydroxypalmitoyl-[acyl-carrier protein] hydro-lyase (EC 4.2.1.59, 4.2.1.58, 4.2.1.60, 4.2.1.61), encoded by NP_414722.1 or NP_415474.1.
- H+ + NADH + (2E)-Octadecenoyl-[acp] → NAD + Stearoyl-[acyl-carrier protein] in the cytosol. rxn07579 (EC 1.3.1.9), encoded by NP_415804.1.
- H2O + Stearoyl-[acyl-carrier protein] → H+ + ACP + ocdca in the cytosol. RXN-9548 (EC 3.1.2.14), encoded by NP_415027.1.
- H+ + NADPH + 3-oxo-cis-dodec-5-enoyl-[acyl-carrier protein] ⇌ NADP + (R)-3-hydroxy-cis-dodec-5-enoyl-[acyl-carrier protein] in the cytosol. 3-oxoacyl-[acyl-carrier-protein] reductase (n-C12:1) (EC 1.1.1.100), encoded by NP_415611.1.
- (R)-3-hydroxy-cis-dodec-5-enoyl-[acyl-carrier protein] → H2O + trans-3-cis-5-dodecenoyl-[acyl-carrier protein] in the cytosol. 3-hydroxyacyl-[acyl-carrier-protein] dehydratase (n-C12:1) (EC 4.2.1.59, 4.2.1.58, 4.2.1.60, 4.2.1.61), encoded by NP_414722.1 or NP_415474.1.
- H+ + NADH + trans-3-cis-5-dodecenoyl-[acyl-carrier protein] ⇌ NAD + cis-dodec-5-enoyl-[acyl-carrier protein] in the cytosol. enoyl-[acyl-carrier-protein] reductase (NADH) (n-C12:1) (EC 1.3.1.9), encoded by NP_415804.1.
- H+ + NADPH + trans-3-cis-5-dodecenoyl-[acyl-carrier protein] ⇌ NADP + cis-dodec-5-enoyl-[acyl-carrier protein] in the cytosol. enoyl-[acyl-carrier-protein] reductase (NADPH) (n-C12:1) (EC 1.3.1.39, 1.3.1.10), encoded by NP_415804.1.
- H+ + NADPH + 3-oxo-cis-myristol-7-eoyl-[acyl-carrier protein] ⇌ NADP + (R)-3-hydroxy-cis-myristol-7-eoyl-[acyl-carrier protein] in the cytosol. 3-oxoacyl-[acyl-carrier-protein] reductase (n-C14:1) (EC 1.1.1.100), encoded by NP_415611.1.
- (R)-3-hydroxy-cis-myristol-7-eoyl-[acyl-carrier protein] → H2O + trans-3-cis-7-myristoleoyl-[acyl-carrier protein] in the cytosol. 3-hydroxyacyl-[acyl-carrier-protein] dehydratase (n-C14:1) (EC 4.2.1.59, 4.2.1.58, 4.2.1.60, 4.2.1.61), encoded by NP_414722.1 or NP_415474.1.
- H+ + NADH + trans-3-cis-7-myristoleoyl-[acyl-carrier protein] ⇌ NAD + Tetradecenoyl-ACP in the cytosol. enoyl-[acyl-carrier-protein] reductase (NADH) (n-C14:1) (EC 1.3.1.9), encoded by NP_415804.1.
- H+ + NADPH + trans-3-cis-7-myristoleoyl-[acyl-carrier protein] ⇌ NADP + Tetradecenoyl-ACP in the cytosol. enoyl-[acyl-carrier-protein] reductase (NADPH) (n-C14:1) (EC 1.3.1.39, 1.3.1.10), encoded by NP_415804.1.
- H+ + NADPH + 3-oxo-cis-palm-9-eoyl-[acyl-carrier protein] ⇌ NADP + (R)-3-hydroxy-cis-palm-9-eoyl-[acyl-carrier protein] in the cytosol. 3-oxoacyl-[acyl-carrier-protein] reductase (n-C16:1) (EC 1.1.1.100), encoded by NP_415611.1.
- (R)-3-hydroxy-cis-palm-9-eoyl-[acyl-carrier protein] → H2O + trans-3-cis-9-palmitoleoyl-[acyl-carrier protein] in the cytosol. 3-hydroxyacyl-[acyl-carrier-protein] dehydratase (n-C16:1) (EC 4.2.1.59, 4.2.1.58, 4.2.1.60, 4.2.1.61), encoded by NP_414722.1 or NP_415474.1.
- H+ + NADH + trans-3-cis-9-palmitoleoyl-[acyl-carrier protein] ⇌ NAD + Hexadecenoyl-ACP in the cytosol. enoyl-[acyl-carrier-protein] reductase (NADH) (n-C16:1) (EC 1.3.1.9), encoded by NP_415804.1.
- H+ + NADPH + trans-3-cis-9-palmitoleoyl-[acyl-carrier protein] ⇌ NADP + Hexadecenoyl-ACP in the cytosol. enoyl-[acyl-carrier-protein] reductase (NADPH) (n-C16:1) (EC 1.3.1.39, 1.3.1.10), encoded by NP_415804.1.
- H+ + NADPH + 3-Oxooctadecanoyl-[acyl-carrier protein] ⇌ NADP + R-3-Hydroxyoctadecanoyl-acyl-carrierprotein- in the cytosol. 3-oxoacyl-[acyl-carrier-protein] reductase (n-C18:0) (EC 1.1.1.100), encoded by NP_415611.1.
- R-3-Hydroxyoctadecanoyl-acyl-carrierprotein- → H2O + trans-octadec-2-enoyl-[acyl-carrier protein] in the cytosol. 3-hydroxyacyl-[acyl-carrier-protein] dehydratase (n-C18:0) (EC 4.2.1.59, 4.2.1.58, 4.2.1.60, 4.2.1.61), encoded by NP_414722.1 or NP_415474.1.
- H+ + NADPH + 3-oxo-cis-vacc-11-enoyl-[acyl-carrier protein] ⇌ NADP + (R)-3-hydroxy-cis-vacc-11-enoyl-[acyl-carrier protein] in the cytosol. 3-oxoacyl-[acyl-carrier-protein] reductase (n-C18:1) (EC 1.1.1.100), encoded by NP_415611.1.
- (R)-3-hydroxy-cis-vacc-11-enoyl-[acyl-carrier protein] → H2O + trans-3-cis-11-vacceoyl-[acyl-carrier protein] in the cytosol. 3-hydroxyacyl-[acyl-carrier-protein] dehydratase (n-C18:1) (EC 4.2.1.59, 4.2.1.58, 4.2.1.60, 4.2.1.61), encoded by NP_414722.1 or NP_415474.1.
- H+ + NADH + trans-3-cis-11-vacceoyl-[acyl-carrier protein] ⇌ NAD + Octadecenoyl-ACP in the cytosol. enoyl-[acyl-carrier-protein] reductase (NADH) (n-C18:1) (EC 1.3.1.9), encoded by NP_415804.1.
- H+ + NADPH + trans-3-cis-11-vacceoyl-[acyl-carrier protein] ⇌ NADP + Octadecenoyl-ACP in the cytosol. enoyl-[acyl-carrier-protein] reductase (NADPH) (n-C18:1) (EC 1.3.1.39, 1.3.1.10), encoded by NP_415804.1.
- H2O + Octadecanoyl-ACP → H+ + ACP + ocdca in the cytosol. fatty-acyl-ACP hydrolase (EC 3.1.2.14), encoded by NP_415027.1.